A KEGG organism pathway
Organism: Paenibacillus sp. S02 (Prokaryotes > Bacteria > Bacilli > Paenibacillus)
The steps and any description are KEGG's general ones. This genome's genes are matched to them by orthology.
Only part of this genome's gene assignments is listed here.

Interactions and regulation (reference wiring, genes placed by orthology):
- yvqK activates Cob(II)alamin by binding.

Genes:
- metH (KAI36_02918): 5-methyltetrahydrofolate--homocysteine methyltransferase [K00548; EC 2.1.1.13]
- yvqK (KAI36_01502): cob(I)alamin adenosyltransferase [K00798; EC 2.5.1.17]

The pathway described above: Cobalamin transport and metabolism - Paenibacillus sp. S02
KEGG pathway pasz04980
Class: Organismal Systems > Digestive system
